output_orthofinder_from_IAI1 (PaulineGHG/aucomana): formaldehyde assimilation III (dihydroxyacetone cycle)
Organism: an organism or community that the file does not name
10 reactions and 14 genes.

1. fructose-bisphosphate aldolase, class II (F16ALDOLASE-RXN)
   β-D-fructose 1,6-bisphosphate <=> glycerone phosphate + D-glyceraldehyde 3-phosphate  (cytosol)
   Genes: (SF2910) or (SF2159)

2. triosephosphate isomerase (TRIOSEPISOMERIZATION-RXN)
   D-glyceraldehyde 3-phosphate <=> glycerone phosphate  (cytosol)
   Genes: SF3997

3. transketolase 2, thiamin-binding (1TRANSKETO-RXN)
   D-sedoheptulose 7-phosphate + D-glyceraldehyde 3-phosphate <=> D-ribose 5-phosphate + D-xylulose 5-phosphate  (cytosol)
   Genes: (SF2507) or (SF2925)

4. ribose 5-phosphate isomerase, constitutive (RIB5PISOM-RXN)
   D-ribose 5-phosphate <=> D-ribulose 5-phosphate  (cytosol)
   Genes: SF2899

5. D-ribulose-5-phosphate 3-epimerase (RIBULP3EPIM-RXN)
   D-ribulose 5-phosphate <=> D-xylulose 5-phosphate  (cytosol)
   Genes: SF3404

6. transketolase 2, thiamin-binding (2TRANSKETO-RXN)
   D-erythrose 4-phosphate + D-xylulose 5-phosphate <=> β-D-fructofuranose 6-phosphate + D-glyceraldehyde 3-phosphate  (cytosol)
   Genes: (SF2507) or (SF2925)

7. transaldolase A (TRANSALDOL-RXN)
   D-sedoheptulose 7-phosphate + D-glyceraldehyde 3-phosphate <=> β-D-fructofuranose 6-phosphate + D-erythrose 4-phosphate  (cytosol)
   Genes: (SF2506) or (SF0009)

8. glyceraldehyde-3-phosphate dehydrogenase C (GAPOXNPHOSPHN-RXN)
   D-glyceraldehyde 3-phosphate + phosphate + NAD+ <=> H+ + 3-phospho-D-glyceroyl phosphate + NADH  (cytosol)
   Genes: (SF1444) or (SF1795)

9. phosphoglycerate kinase (PHOSGLYPHOS-RXN)
   3-phospho-D-glycerate + ATP <=> 3-phospho-D-glyceroyl phosphate + ADP  (cytosol)
   Genes: SF2911

10. fructose 1,6-bisphosphatase II (F16BDEPHOS-RXN)
   β-D-fructose 1,6-bisphosphate + H2O => phosphate + β-D-fructofuranose 6-phosphate  (cytosol)
   Genes: (SF4003) or (SF4258)

Genes: SF2507, SF2925, SF2910, SF2159, SF4003, SF4258, SF1444, SF1795, SF2911, SF2899, SF3404, SF2506, SF0009, SF3997